One subsystem of Lactobacillus aviarius strain UMNLAv13 (Tjmoutinho/Lactobacillus), a genome-scale metabolic model of Ligilactobacillus aviarius: 3 reactions and 4 genes.
The model file names no subsystems; reactions are grouped by the subsystem or pathway that their identifiers have in BiGG, VMH, KEGG or MetaCyc, so a group may be only a fragment of its pathway.

reaction | equation | compartment | EC | gene rule | PMID
1D-myo-Inositol 3-phosphate phosphohydrolase | H2O + Inositol 3-phosphate => Phosphate + L-Inositol | cytosol | 3.1.3.25 | 1606__SBML_DOT=SBML_DOT__peg_._670 | -
ATP:streptomycin 6-phosphotransferase | ATP + Streptomycin <=> ADP + Streptomycin 6-phosphate | cytosol | 2.7.1.72 | 1606__SBML_DOT=SBML_DOT__peg_._303 or 1606__SBML_DOT=SBML_DOT__peg_._853 | -
ATP:D-glucose 6-phosphotransferase | ATP + D-Glucose <=> ADP + H+ + D-glucose-6-phosphate | cytosol | 2.7.1.1, 2.7.1.2 | 1606__SBML_DOT=SBML_DOT__peg_._915 | -

Subsystem: Streptomycin biosynthesis